One subsystem of AGORA2 Enterococcus faecalis R508, a genome-scale metabolic model of Enterococcus faecalis R508, version 2.01: 7 reactions and 13 genes.

1. 3, 4-Dihydroxyphenylethyleneglycol:NAD+ Oxidoreductase, EC 1.1.1.1
   3,4-Dihydroxymandelaldehyde + proton + Nicotinamide adenine dinucleotide - reduced <-> 3,4-Dihydroxyphenylethyleneglycol + Nicotinamide adenine dinucleotide  (cytosol)
   Genes: HMPREF1344_RS13005 or HMPREF1344_RS06935 or WP_002419614.1 or HMPREF1344_RS16250 or WP_002420173.1
   Rhea 31150; KEGG R04880; MetaNetX MNXR94833

2. 3-Hydroxy-L-Tyrosine Carboxy-Lyase, EC 4.1.1.28
   L-dopa + proton -> Carbon dioxide + Dopamine  (cytosol)
   Genes: 1134801.3.2025.peg
   MetaNetX MNXR94896

3. prephenate dehydrogenase, EC 1.3.1.12
   Nicotinamide adenine dinucleotide + Prephenate -> 3-(4-hydroxyphenyl)pyruvate + Carbon dioxide + Nicotinamide adenine dinucleotide - reduced  (cytosol)
   Genes: 1134801.3.2582_15.peg
   MetaNetX MNXR4402

4. Tyrosine Transaminase, EC 2.6.1.1, 2.6.1.5, 2.6.1.57, 2.6.1.9
   2-Oxoglutarate + L-tyrosine <-> 3-(4-hydroxyphenyl)pyruvate + L-glutamate  (cytosol)
   Genes: 1134801.3.2247_21.peg or 1134801.3.726_21.peg
   KEGG R00734; MetaNetX MNXR105000

5. PrephenateNADP+ oxidoreductase(decarboxylating), EC 1.3.1.13
   Nicotinamide adenine dinucleotide phosphate + Prephenate -> 3-(4-hydroxyphenyl)pyruvate + Carbon dioxide + Nicotinamide adenine dinucleotide phosphate - reduced  (cytosol)
   Genes: HMPREF1344_RS16570 or WP_002420202.1
   MetaNetX MNXR4403

6. ATP:[protein]-L-tyrosine O-phosphotransferase (receptor-type)
   ATP + proton + Protein tyrosine <-> Protein Tyrosine Phosphate + ADP  (cytosol)
   Genes: WP_002419794.1 or WP_002419891.1

7. L-Tyrosine Carboxy-Lyase, EC 4.1.1.25, 4.1.1.28
   proton + L-tyrosine -> Carbon dioxide + Tyramine  (cytosol)
   Genes: 1134801.3.2025.peg
   KEGG R00736; MetaNetX MNXR104990

Subsystem: Tyrosine metabolism